filtered-Reactions.tbl (DriesClose/Validation-PaRMMoSaHN): detoxification of reactive carbonyls in chloroplasts
Organism: an organism or community that the file does not name
25 reactions and 6 genes.

1. Ethanol:NADP+ oxidoreductase, EC 1.1.1.2
   NADP + Ethanol ⇌ H+ + NADPH + Acetaldehyde  (cytosol)
   Genes: MAHDIM_12250

2. Glycerol:NAD+ oxidoreductase, EC 1.1.1.1
   NAD + Glycerol ⇌ H+ + NADH + D-Glyceraldehyde  (cytosol)
   Genes: MAHDIM_01965 or MAHDIM_02315 or MAHDIM_07010 or MAHDIM_10890 or MAHDIM_12250

3. Glycerol:NADP+ oxidoreductase, EC 1.1.1.21, 1.1.1.139
   NADP + Glycerol ⇌ H+ + NADPH + D-Glyceraldehyde  (cytosol)
   Genes: MAHDIM_01965 or MAHDIM_02315 or MAHDIM_07010 or MAHDIM_10890 or MAHDIM_12250

4. Xylitol:NADP+ oxidoreductase, EC 1.1.1.21, 1.1.1.139
   NADP + Xylitol ⇌ H+ + NADPH + Xylose  (cytosol)
   Genes: MAHDIM_01965 or MAHDIM_02315 or MAHDIM_07010 or MAHDIM_10890

5. L-Arabitol:NAD+ 1-oxidoreductase, EC 1.1.1.21, 1.1.1.139
   NAD + L-Lyxitol ⇌ H+ + NADH + L-Arabinose  (cytosol)
   Genes: MAHDIM_01965 or MAHDIM_02315 or MAHDIM_07010 or MAHDIM_10890

6. L-Arabitol:NADP+ 1-oxidoreductase, EC 1.1.1.21, 1.1.1.139
   NADP + L-Lyxitol ⇌ H+ + NADPH + L-Arabinose  (cytosol)
   Genes: MAHDIM_01965 or MAHDIM_02315 or MAHDIM_07010 or MAHDIM_10890

7. D-Glucitol:NADP+ 1-oxidoreductase, EC 1.1.1.21, 1.1.1.139
   NADP + Sorbitol ⇌ H+ + D-Glucose + NADPH  (cytosol)
   Genes: MAHDIM_01965 or MAHDIM_02315 or MAHDIM_07010 or MAHDIM_10890

8. Lactaldehyde:NAD+ 1-oxidoreductase, EC 1.1.1.21, 1.1.1.139
   NAD + Lactaldehyde ⇌ H+ + NADH + 2-Oxopropanal  (cytosol)
   Genes: MAHDIM_01965 or MAHDIM_02315 or MAHDIM_07010 or MAHDIM_10890

9. (R)-Lactaldehyde:NAD+ oxidoreductase, EC 1.1.1.21, 1.1.1.139
   NAD + D-Lactaldehyde ⇌ H+ + NADH + 2-Oxopropanal  (cytosol)
   Genes: MAHDIM_01965 or MAHDIM_02315 or MAHDIM_07010 or MAHDIM_10890

10. indole-3-ethanol:NADP+ oxidoreductase, EC 1.1.1.2
   NADP + Tryptophol ⇌ H+ + NADPH + Indoleacetaldehyde  (cytosol)
   Genes: MAHDIM_12250

11. 6-Hydroxyhexanoate:NADP+ oxidoreductase, EC 1.1.1.2
   NADP + 6-Hydroxyhexanoate ⇌ H+ + NADPH + 6-Oxohexanoate  (cytosol)
   Genes: MAHDIM_12250

12. Alditol:NAD+ 1-oxidoreductase, EC 1.1.1.21, 1.1.1.139
   NAD + Alditol ⇌ H+ + NADH + Aldose  (cytosol)
   Genes: MAHDIM_01965 or MAHDIM_02315 or MAHDIM_07010 or MAHDIM_10890

13. Alditol:NADP+ 1-oxidoreductase, EC 1.1.1.21, 1.1.1.139
   NADP + Alditol ⇌ H+ + NADPH + Aldose  (cytosol)
   Genes: MAHDIM_01965 or MAHDIM_02315 or MAHDIM_07010 or MAHDIM_10890

14. galactitol:NAD+ 1-oxidoreductase, EC 1.1.1.21, 1.1.1.139
   H+ + NADH + Galactose ⇌ NAD + Dulcose  (cytosol)
   Genes: MAHDIM_01965 or MAHDIM_02315 or MAHDIM_07010 or MAHDIM_10890

15. galactitol:NADP+ 1-oxidoreductase, EC 1.1.1.21, 1.1.1.139
   H+ + NADPH + Galactose ⇌ NADP + Dulcose  (cytosol)
   Genes: MAHDIM_01965 or MAHDIM_02315 or MAHDIM_07010 or MAHDIM_10890

16. galactitol:NAD+ 1-oxidoreductase, EC 1.1.1.21, 1.1.1.139
   H+ + NADH + beta D-Galactose ⇌ NAD + Dulcose  (cytosol)
   Genes: MAHDIM_01965 or MAHDIM_02315 or MAHDIM_07010 or MAHDIM_10890

17. galactitol:NADP+ 1-oxidoreductase, EC 1.1.1.21, 1.1.1.139
   H+ + NADPH + beta D-Galactose ⇌ NADP + Dulcose  (cytosol)
   Genes: MAHDIM_01965 or MAHDIM_02315 or MAHDIM_07010 or MAHDIM_10890

18. xylitol:NADP+ oxidoreductase, EC 1.1.1.21, 1.1.1.139
   NADP + Xylitol ⇌ H+ + NADPH + alpha-D-Xylose  (cytosol)
   Genes: MAHDIM_01965 or MAHDIM_02315 or MAHDIM_07010 or MAHDIM_10890

19. xylitol:NADP+ oxidoreductase, EC 1.1.1.21, 1.1.1.139
   NADP + Xylitol ⇌ H+ + NADPH + beta-D-Xylose  (cytosol)
   Genes: MAHDIM_01965 or MAHDIM_02315 or MAHDIM_07010 or MAHDIM_10890

20. L-Arabitol:NAD+ 1-oxidoreductase, EC 1.1.1.21, 1.1.1.139
   NAD + L-Lyxitol ⇌ H+ + NADH + beta-L-Arabinose  (cytosol)
   Genes: MAHDIM_01965 or MAHDIM_02315 or MAHDIM_07010 or MAHDIM_10890

21. L-Arabitol:NADP+ 1-oxidoreductase, EC 1.1.1.21, 1.1.1.139
   NADP + L-Lyxitol ⇌ H+ + NADPH + beta-L-Arabinose  (cytosol)
   Genes: MAHDIM_01965 or MAHDIM_02315 or MAHDIM_07010 or MAHDIM_10890

22. L-Arabitol:NAD+ 1-oxidoreductase, EC 1.1.1.21, 1.1.1.139
   NAD + L-Lyxitol ⇌ H+ + NADH + alpha-L-Arabinose  (cytosol)
   Genes: MAHDIM_01965 or MAHDIM_02315 or MAHDIM_07010 or MAHDIM_10890

23. L-Arabitol:NADP+ 1-oxidoreductase, EC 1.1.1.21, 1.1.1.139
   NADP + L-Lyxitol ⇌ H+ + NADPH + alpha-L-Arabinose  (cytosol)
   Genes: MAHDIM_01965 or MAHDIM_02315 or MAHDIM_07010 or MAHDIM_10890

24. Propane-1,2-diol:NAD+ 1-oxidoreductase, EC 1.1.1.21, 1.1.1.139
   NADP + (2S)-propane-1,2-diol ⇌ H+ + NADPH + L-Lactaldehyde  (cytosol)
   Genes: MAHDIM_01965 or MAHDIM_02315 or MAHDIM_07010 or MAHDIM_10250 or MAHDIM_10890

25. Propane-1,2-diol:NAD+ 1-oxidoreductase, EC 1.1.1.21, 1.1.1.139
   NADP + (R)-1,2-Propanediol ⇌ H+ + NADPH + D-Lactaldehyde  (cytosol)
   Genes: MAHDIM_01965 or MAHDIM_02315 or MAHDIM_07010 or MAHDIM_10890